C5-Branched dibasic acid metabolism in an organism or community that the file does not name
Subsystem of rBioNetDB (TheMEMOLab/SalmonMicrobialGenomeAtlas_SMGA), a genome-scale metabolic model of an organism or community that the file does not name. It holds 4 reactions.
The model file names no subsystems; reactions are grouped by the subsystem or pathway that their identifiers have in BiGG, VMH, KEGG or MetaCyc, so a group may be only a fragment of its pathway.

1. 2HGL
   H+ + Coenzyme A + 2-Hydroxy-Glutarate <=> H2O + Glyoxylate + Propanoyl-CoA  (cytosol)

2. CCOAOAAL
   3sccoa <=> H+ + Acetyl-CoA + Oxaloacetate  (cytosol)

3. CITMALL
   citmal => Pyruvate + Acetate  (cytosol)

4. MOACL
   CO2 + 2-Oxobutanoate <=> H+ + moaa  (cytosol)